Thiamine metabolism in Actinomyces oris
Subsystem of KBase model GCF_001553935.1, a genome-scale metabolic model of Actinomyces oris. It holds 4 reactions and 2 genes.
The model file names no subsystems; reactions are grouped by the subsystem or pathway that their identifiers have in BiGG, VMH, KEGG or MetaCyc, so a group may be only a fragment of its pathway.

reaction | equation | compartment | EC | gene rule | PMID
1-Deoxy-D-xylulose-5-phosphate pyruvate-lyase (carboxylating) | Pyruvate + H+ + Glyceraldehyde3-phosphate → CO2 + 1-deoxy-D-xylulose5-phosphate | cytosol | 2.2.1.7 | AXE84_RS10480 | -
ATP:4-amino-2-methyl-5-phosphomethylpyrimidine phosphotransferase | ATP + H+ + 4-Amino-5-phosphomethyl-2-methylpyrimidine → ADP + 4-Amino-2-methyl-5-diphosphomethylpyrimidine | cytosol | 2.7.4.7 | - | -
2-methyl-4-amino-5-hydroxymethylpyrimidine-diphosphate:4-methyl-5-(2-phosphoethyl)-thiazole 2-methyl-4-aminopyridine-5-methenyltransferase | 4-Methyl-5--2-phosphoethyl-thiazole + 4-Amino-2-methyl-5-diphosphomethylpyrimidine → PPi + Thiamine phosphate | cytosol | 2.5.1.3 | - | -
ATP:thiamin-phosphate phosphotransferase | ATP + H+ + Thiamine phosphate ⇌ ADP + TPP | cytosol | 2.7.4.16 | AXE84_RS00210 | -

Genes: AXE84_RS10480, AXE84_RS00210